One subsystem of Bacteroides_intestinalis (ChildrenGutMicrobialGEMs), a genome-scale metabolic model of Bacteroides intestinalis: 12 reactions.

1. ATP:pyridoxal 5'-phosphotransferase, EC 2.7.1.35
   ATP + Pyridoxal <-> ADP + Pyridoxal phosphate  (cyrosol)

2. ATP:pyridoxal 5'-phosphotransferase, EC 2.7.1.35
   ATP + PM <-> ADP + Pyridoxamine phosphate  (cyrosol)

3. Pyridoxamine-5'-phosphate:oxygen oxidoreductase (deaminating), EC 1.4.3.5
   H2O + O2 + Pyridoxamine phosphate -> Pyridoxal phosphate + NH3 + H2O2  (cyrosol)

4. ATP:pyridoxal 5'-phosphotransferase, EC 2.7.1.-
   ATP + Pyridoxol <-> ADP + Pyridoxine phosphate  (cyrosol)

5. Pyridoxine 5-phosphate:oxygen oxidoreductase (deaminating), EC 1.4.3.5
   O2 + Pyridoxine phosphate -> Pyridoxal phosphate + H2O2  (cyrosol)

6. O-Phospho-4-hydroxy-L-threonine phospho-lyase (adding water), EC 4.2.3.1
   H2O + 4-(Phosphonooxy)-threonine -> H+ + Phosphate + 4-Hydroxy-L-threonine  (cyrosol)

7. D-erythrose 4-phosphate:NAD+ oxidoreductase, EC 1.2.1.72
   H2O + NAD + D-Erythrose4-phosphate -> 2 H+ + NADH + 4-Phosphoerythronate  (cyrosol)

8. 4-phospho-D-erythronate:NAD+ 2-oxidoreductase, EC 1.1.1.290
   NAD + 4-Phosphoerythronate <-> H+ + NADH + 2-Oxo-3-hydroxy-4-phosphobutanoate  (cyrosol)

9. O-Phospho-4-hydroxy-L-threonine:2-oxoglutarate aminotransferase, EC 2.6.1.52
   2-Oxoglutarate + 4-(Phosphonooxy)-threonine <-> L-Glutamate + 2-Oxo-3-hydroxy-4-phosphobutanoate  (cyrosol)

10. NAD-dependent threonine 4-phosphate dehydrogenase, EC 1.1.1.262
   NAD + 4-(Phosphonooxy)-threonine <-> H+ + NADH + 2-Amino-3-oxo-4-phosphonooxybutyrate  (cyrosol)

11. rxn05116
   H+ + 2-Amino-3-oxo-4-phosphonooxybutyrate -> CO2 + 3-Amino-2-oxopropyl phosphate  (cyrosol)
   Genes: unknown gene

12. pyridoxine 5'-phosphate synthase, EC 2.6.99.2
   1-deoxy-D-xylulose5-phosphate + 3-Amino-2-oxopropyl phosphate -> 2 H+ + 2 H2O + Phosphate + Pyridoxine phosphate  (cyrosol)

Subsystem: Vitamin B6 metabolism